# Carbon metabolism - Xylella taiwanensis
KEGG pathway xtw01200
Organism: Xylella taiwanensis (Prokaryotes > Bacteria > other Gammaproteobacteria > Xylella)
Genes are placed on KEGG's reference pathway by orthology. The organism may not use every step.
Class: Pathway map

Citrate cycle, first carbon oxidation, oxaloacetate => 2-oxoglutarate (module M00010, complete in this genome)
(1) Oxaloacetate + Acetyl-CoA <=> Citrate. Citrate + CoA <=> Acetyl-CoA + H2O + Oxaloacetate (R00351, EC 2.3.3.1). Catalysed by citrate synthase: gltA (AB672_07800).
(2) Citrate => Isocitrate. Citrate <=> cis-Aconitate + H2O (R01325, EC 4.2.1.3). Catalysed by aconitate hydratase: acnA (AB672_01370). Then: Isocitrate <=> cis-Aconitate + H2O (R01900, EC 4.2.1.3). Catalysed by aconitate hydratase: acnA. Alternatively: Citrate <=> Isocitrate (R01324, EC 4.2.1.3). Catalysed by aconitate hydratase: acnA.
(3) Isocitrate => 2-Oxoglutarate. Isocitrate + NADP+ <=> Oxalosuccinate + NADPH + H+ (R01899, EC 1.1.1.42). Catalysed by isocitrate dehydrogenase: AB672_10715. Then: Oxalosuccinate <=> 2-Oxoglutarate + CO2 (R00268, EC 1.1.1.42). Catalysed by isocitrate dehydrogenase: AB672_10715. Alternatively: Isocitrate + NADP+ <=> 2-Oxoglutarate + CO2 + NADPH + H+ (R00267, EC 1.1.1.42). Catalysed by isocitrate dehydrogenase: AB672_10715. Alternatively: Isocitrate + NAD+ <=> 2-Oxoglutarate + CO2 + NADH + H+ (R00709, EC 1.1.1.41). Catalysed by isocitrate dehydrogenase (NAD+): AB672_10250.

Entner-Doudoroff pathway, glucose-6P => glyceraldehyde-3P + pyruvate (module M00008, complete in this genome)
(1) beta-D-Glucose 6-phosphate => D-Glucono-1,5-lactone 6-phosphate. beta-D-Glucose 6-phosphate + NADP+ <=> D-Glucono-1,5-lactone 6-phosphate + NADPH + H+ (R02736, EC 1.1.1.363, 1.1.1.49). Catalysed by glucose-6-phosphate 1-dehydrogenase: AB672_02245.
(2) D-Glucono-1,5-lactone 6-phosphate => 6-Phospho-D-gluconate. D-Glucono-1,5-lactone 6-phosphate + H2O <=> 6-Phospho-D-gluconate (R02035, EC 3.1.1.31). Catalysed by 6-phosphogluconolactonase: AB672_02235.
(3) 6-Phospho-D-gluconate => 2-Dehydro-3-deoxy-6-phospho-D-gluconate. 6-Phospho-D-gluconate <=> 2-Dehydro-3-deoxy-6-phospho-D-gluconate + H2O (R02036, EC 4.2.1.12). Catalysed by phosphogluconate dehydratase: AB672_02230.
(4) 2-Dehydro-3-deoxy-6-phospho-D-gluconate <=> D-Glyceraldehyde 3-phosphate + Pyruvate (R05605, EC 4.1.2.14). Catalysed by 2-dehydro-3-deoxyphosphogluconate aldolase / (4S)-4-hydroxy-2-oxoglutarate aldolase: AB672_02225.

Glycolysis (Embden-Meyerhof pathway), glucose => pyruvate (module M00001, partly present)
(1) alpha-D-Glucose => alpha-D-Glucose 6-phosphate. ATP + alpha-D-Glucose <=> ADP + alpha-D-Glucose 6-phosphate (R01786, EC 2.7.1.2). Catalysed by glucokinase: AB672_02240, AB672_08190.
(2) alpha-D-Glucose 6-phosphate <=> D-Fructose 6-phosphate (R13199, EC 5.3.1.9). Catalysed by glucose-6-phosphate isomerase: AB672_01070.
(3) D-Fructose 6-phosphate => D-Fructose 1,6-bisphosphate. ATP + D-Fructose 6-phosphate <=> ADP + D-Fructose 1,6-bisphosphate (R00756, EC 2.7.1.11). Catalysed by ATP-dependent phosphofructokinase / diphosphate-dependent phosphofructokinase: AB672_01280.
(4) D-Fructose 1,6-bisphosphate <=> Glycerone phosphate + D-Glyceraldehyde 3-phosphate (R01068, EC 4.1.2.13). Catalysed by fructose-bisphosphate aldolase, class I: AB672_11370.
(5) Glycerone phosphate <=> D-Glyceraldehyde 3-phosphate. D-Glyceraldehyde 3-phosphate <=> Glycerone phosphate (R01015, EC 5.3.1.1). Catalysed by triosephosphate isomerase (TIM): AB672_01445.
(6) D-Glyceraldehyde 3-phosphate <=> 3-Phospho-D-glyceroyl phosphate. D-Glyceraldehyde 3-phosphate + Orthophosphate + NAD+ <=> 3-Phospho-D-glyceroyl phosphate + NADH + H+ (R01061, EC 1.2.1.12). Catalysed by glyceraldehyde 3-phosphate dehydrogenase (phosphorylating): AB672_09250.
(7) 3-Phospho-D-glyceroyl phosphate <=> 3-Phospho-D-glycerate. Reaction R01512. No gene is listed for this step.
(8) 3-Phospho-D-glycerate <=> 2-Phospho-D-glycerate. 2-Phospho-D-glycerate <=> 3-Phospho-D-glycerate (R01518, EC 5.4.2.11). Catalysed by 2,3-bisphosphoglycerate-dependent phosphoglycerate mutase: gpmA (AB672_06240).
(9) 2-Phospho-D-glycerate <=> Phosphoenolpyruvate. 2-Phospho-D-glycerate <=> Phosphoenolpyruvate + H2O (R00658, EC 4.2.1.11). Catalysed by enolase 1/2/3: eno (AB672_03520).
(10) Phosphoenolpyruvate => Pyruvate. ATP + Pyruvate <=> ADP + Phosphoenolpyruvate (R00200, EC 2.7.1.40). Catalysed by pyruvate kinase: AB672_11380.

Citrate cycle (TCA cycle, Krebs cycle) (module M00009, partly present)
(1) Acetyl-CoA + Oxaloacetate <=> Citrate. Reaction R00351 (gltA), as in step 1 of module M00010.
(2) Citrate => Isocitrate. Reaction R01325 (acnA), as in step 2 of module M00010. Then: Reaction R01900 (acnA), as in step 2 of module M00010. Alternatively: Reaction R01324 (acnA), as in step 2 of module M00010.
(3) Isocitrate => 2-Oxoglutarate. Reaction R01899 (AB672_10715), as in step 3 of module M00010. Then: Reaction R00268 (AB672_10715), as in step 3 of module M00010. Alternatively: Reaction R00267 (AB672_10715), as in step 3 of module M00010. Alternatively: Reaction R00709 (AB672_10250), as in step 3 of module M00010.
(4) 2-Oxoglutarate + Enzyme N6-(lipoyl)lysine => [Dihydrolipoyllysine-residue succinyltransferase] S-succinyldihydrolipoyllysine. 2-Oxoglutarate + Thiamin diphosphate <=> 3-Carboxy-1-hydroxypropyl-ThPP + CO2 (R00621, EC 1.2.4.2). Catalysed by 2-oxoglutarate dehydrogenase E1 component: sucA (AB672_07730). Then: 3-Carboxy-1-hydroxypropyl-ThPP + Enzyme N6-(lipoyl)lysine <=> [Dihydrolipoyllysine-residue succinyltransferase] S-succinyldihydrolipoyllysine + Thiamin diphosphate (R03316, EC 1.2.4.2). Catalysed by 2-oxoglutarate dehydrogenase E1 component: sucA. Alternatively: 2-Oxoglutarate + Enzyme N6-(lipoyl)lysine <=> [Dihydrolipoyllysine-residue succinyltransferase] S-succinyldihydrolipoyllysine + CO2 (R01700, EC 1.2.4.2). Catalysed by 2-oxoglutarate dehydrogenase E1 component: sucA.
(5) [Dihydrolipoyllysine-residue succinyltransferase] S-succinyldihydrolipoyllysine => Succinyl-CoA + Enzyme N6-(dihydrolipoyl)lysine. Succinyl-CoA + Enzyme N6-(dihydrolipoyl)lysine <=> CoA + [Dihydrolipoyllysine-residue succinyltransferase] S-succinyldihydrolipoyllysine (R02570, EC 2.3.1.61). Catalysed by 2-oxoglutarate dehydrogenase E2 component (dihydrolipoamide succinyltransferase): AB672_07735.
(6) Enzyme N6-(dihydrolipoyl)lysine => Enzyme N6-(lipoyl)lysine. Enzyme N6-(dihydrolipoyl)lysine + NAD+ <=> Enzyme N6-(lipoyl)lysine + NADH + H+ (R07618, EC 1.8.1.4). Catalysed by dihydrolipoyl dehydrogenase: AB672_07745, AB672_11180.
(7) Succinyl-CoA <=> Succinate. ATP + Succinate + CoA <=> ADP + Orthophosphate + Succinyl-CoA (R00405, EC 6.2.1.5). Catalysed by succinyl-CoA synthetase beta subunit: sucC (AB672_11800).
(8) Succinate <=> Fumarate. Quinone + Succinate <=> Hydroquinone + Fumarate (R02164, EC 1.3.5.1). Catalysed by succinate dehydrogenase flavoprotein subunit: AB672_02270; succinate dehydrogenase iron-sulfur subunit: AB672_02275; succinate dehydrogenase membrane anchor subunit: AB672_02265.
(9) Fumarate <=> (S)-Malate. (S)-Malate <=> Fumarate + H2O (R01082, EC 4.2.1.2). Catalysed by fumarate hydratase, class I: AB672_06495; fumarate hydratase, class II: AB672_07710.
(10) (S)-Malate => Oxaloacetate. (S)-Malate + NAD+ <=> Oxaloacetate + NADH + H+ (R00342, EC 1.1.1.37). Catalysed by malate dehydrogenase: AB672_03215. Alternatively: (S)-Malate + Quinone <=> Oxaloacetate + Hydroquinone (R00361, EC 1.1.5.4). Catalysed by malate dehydrogenase (quinone): AB672_09875.

Pentose phosphate pathway (Pentose phosphate cycle) (module M00004, partly present)
(1) beta-D-Glucose 6-phosphate => D-Glucono-1,5-lactone 6-phosphate. Reaction R02736 (AB672_02245), as in step 1 of module M00008. Alternatively: beta-D-Glucose 6-phosphate + NAD+ <=> D-Glucono-1,5-lactone 6-phosphate + NADH + H+ (R10907, EC 1.1.1.363). Catalysed by glucose-6-phosphate 1-dehydrogenase: AB672_02245.
(2) D-Glucono-1,5-lactone 6-phosphate => 6-Phospho-D-gluconate. Reaction R02035 (AB672_02235), as in step 2 of module M00008.
(3) 6-Phospho-D-gluconate => D-Ribulose 5-phosphate. Reaction R01528 or R10221. No gene is listed for this step.
(4) D-Ribulose 5-phosphate <=> D-Xylulose 5-phosphate (R01529, EC 5.1.3.1). Catalysed by ribulose-phosphate 3-epimerase: AB672_00940.
(5) From the product of step 3: D-Ribulose 5-phosphate <=> D-Ribose 5-phosphate. D-Ribose 5-phosphate <=> D-Ribulose 5-phosphate (R01056, EC 5.3.1.6). Catalysed by ribose 5-phosphate isomerase A: AB672_05150.
(6) D-Ribose 5-phosphate + D-Xylulose 5-phosphate <=> Sedoheptulose 7-phosphate + D-Glyceraldehyde 3-phosphate. Sedoheptulose 7-phosphate + D-Glyceraldehyde 3-phosphate <=> D-Ribose 5-phosphate + D-Xylulose 5-phosphate (R01641, EC 2.2.1.1). Catalysed by transketolase: AB672_06525.
(7) Sedoheptulose 7-phosphate + D-Glyceraldehyde 3-phosphate <=> D-Erythrose 4-phosphate + D-Fructose 6-phosphate. Reaction R08575. No gene is listed for this step.
(8) D-Erythrose 4-phosphate + D-Xylulose 5-phosphate <=> D-Fructose 6-phosphate + D-Glyceraldehyde 3-phosphate. D-Fructose 6-phosphate + D-Glyceraldehyde 3-phosphate <=> D-Erythrose 4-phosphate + D-Xylulose 5-phosphate (R01067, EC 2.2.1.1). Catalysed by transketolase: AB672_06525.
(9) D-Fructose 6-phosphate <=> alpha-D-Glucose 6-phosphate. Reaction R13199 (AB672_01070), as in step 2 of module M00001.
(10) alpha-D-Glucose 6-phosphate <=> beta-D-Glucose 6-phosphate (R02739, EC 5.3.1.9). Catalysed by glucose-6-phosphate isomerase: AB672_01070.

Methylcitrate cycle (module M00982, partly present)
(1) Oxaloacetate + Propanoyl-CoA <=> 2-Methylcitrate. Reaction R00931. No gene is listed for this step.
(2) 2-Methylcitrate => 2-Methyl-trans-aconitate. 2-Methylcitrate <=> 2-Methyl-trans-aconitate + H2O (R11263, EC 4.2.1.117). Catalysed by 2-methylcitrate dehydratase (2-methyl-trans-aconitate forming): AB672_03330.
(3) 2-Methyl-trans-aconitate <=> (Z)-But-2-ene-1,2,3-tricarboxylate (R11264, EC 5.3.3.-). Catalysed by 2-methylaconitate isomerase: AB672_03335.
(4) (Z)-But-2-ene-1,2,3-tricarboxylate <=> (2S,3R)-3-Hydroxybutane-1,2,3-tricarboxylate. (2S,3R)-3-Hydroxybutane-1,2,3-tricarboxylate <=> (Z)-But-2-ene-1,2,3-tricarboxylate + H2O (R04425, EC 4.2.1.99). Catalysed by aconitate hydratase A / 2-methylisocitrate dehydratase: acnA.
(5) (2S,3R)-3-Hydroxybutane-1,2,3-tricarboxylate <=> Succinate. (2S,3R)-3-Hydroxybutane-1,2,3-tricarboxylate <=> Pyruvate + Succinate (R00409, EC 4.1.3.30). Catalysed by methylisocitrate lyase: prpB (AB672_03315).
(6) Succinate <=> Fumarate. Reaction R02164 (AB672_02270, AB672_02275, AB672_02265), as in step 8 of module M00009.
(7) Fumarate <=> (S)-Malate. Reaction R01082 (AB672_06495, AB672_07710), as in step 9 of module M00009.
(8) (S)-Malate => Oxaloacetate. Reaction R00342 (AB672_03215), as in step 10 of module M00009. Alternatively: Reaction R00361 (AB672_09875), as in step 10 of module M00009.

Glycine cleavage system (module M00621, partly present)
(1) Glycine + Lipoylprotein => [Protein]-S8-aminomethyldihydrolipoyllysine + CO2. Reaction R03425. No gene is listed for this step.
(2) [Protein]-S8-aminomethyldihydrolipoyllysine + Tetrahydrofolate <=> Dihydrolipoylprotein + 5,10-Methylenetetrahydrofolate + Ammonia (R04125, EC 2.1.2.10). Catalysed by glycine cleavage system T protein (aminomethyltransferase): gcvT (AB672_00840).
(3) Dihydrolipoylprotein => Lipoylprotein. Dihydrolipoylprotein + NAD+ <=> Lipoylprotein + NADH + H+ (R03815, EC 1.8.1.4). Catalysed by dihydrolipoyl dehydrogenase: AB672_07745, AB672_11180.
(4) From the substrate of step 2: Glycine + Tetrahydrofolate => Ammonia + 5,10-Methylenetetrahydrofolate. Glycine + Tetrahydrofolate + NAD+ <=> 5,10-Methylenetetrahydrofolate + Ammonia + CO2 + NADH + H+ (R01221, EC 1.4.1.27). Catalysed by dihydrolipoyl dehydrogenase: AB672_07745, AB672_11180; glycine cleavage system T protein (aminomethyltransferase): gcvT; glycine cleavage system H protein: AB672_00835.

Serine biosynthesis, glycerate-3P => serine (module M00020, partly present)
(1) 3-Phospho-D-glycerate => 3-Phosphonooxypyruvate. 3-Phospho-D-glycerate + NAD+ <=> 3-Phosphonooxypyruvate + NADH + H+ (R01513, EC 1.1.1.95). Catalysed by D-3-phosphoglycerate dehydrogenase / 2-oxoglutarate reductase: AB672_07190.
(2) 3-Phosphonooxypyruvate => O-Phospho-L-serine. O-Phospho-L-serine + 2-Oxoglutarate <=> 3-Phosphonooxypyruvate + L-Glutamate (R04173, EC 2.6.1.52). Catalysed by phosphoserine aminotransferase: AB672_07585.
(3) O-Phospho-L-serine => L-Serine. Reaction R00582. No gene is listed for this step.

Further reactions
- Acetyl-CoA => Malonyl-CoA. ATP + Acetyl-CoA + HCO3- <=> ADP + Orthophosphate + Malonyl-CoA (R00742, EC 6.4.1.2). Catalysed by acetyl-CoA carboxylase, biotin carboxylase subunit: AB672_00190; acetyl-CoA carboxylase carboxyl transferase subunit alpha: AB672_00920; acetyl-CoA carboxylase carboxyl transferase subunit beta: AB672_08145; acetyl-CoA carboxylase biotin carboxyl carrier protein: AB672_00185.
- Pyruvate => Phosphoenolpyruvate. ATP + Pyruvate + H2O <=> AMP + Phosphoenolpyruvate + Orthophosphate (R00199, EC 2.7.9.2). Catalysed by pyruvate, water dikinase: AB672_03400.
- Acetoacetyl-CoA <=> (R)-3-Hydroxybutanoyl-CoA. (R)-3-Hydroxybutanoyl-CoA + NADP+ <=> Acetoacetyl-CoA + NADPH + H+ (R01977, EC 1.1.1.36). Catalysed by acetoacetyl-CoA reductase: AB672_01530.
- D-Erythrose 4-phosphate + Glycerone phosphate => Sedoheptulose 1,7-bisphosphate. Sedoheptulose 1,7-bisphosphate <=> Glycerone phosphate + D-Erythrose 4-phosphate (R01829, EC 4.1.2.13). Catalysed by fructose-bisphosphate aldolase, class I: AB672_11370.
- Glycine => L-Serine. 5,10-Methylenetetrahydrofolate + Glycine + H2O <=> Tetrahydrofolate + L-Serine (R00945, EC 2.1.2.1). Catalysed by glycine hydroxymethyltransferase: glyA (AB672_09865).
- Acetate => Acetyl-CoA. ATP + Acetate + CoA <=> AMP + Diphosphate + Acetyl-CoA (R00235, EC 6.2.1.1). Catalysed by acetyl-CoA synthetase: AB672_07440.
- 10-Formyltetrahydrofolate => 5,10-Methenyltetrahydrofolate. 5,10-Methenyltetrahydrofolate + H2O <=> 10-Formyltetrahydrofolate + H+ (R01655, EC 3.5.4.9). Catalysed by methylenetetrahydrofolate dehydrogenase (NADP+) / methenyltetrahydrofolate cyclohydrolase: AB672_04310.
- 5,10-Methenyltetrahydrofolate => 5,10-Methylenetetrahydrofolate. 5,10-Methylenetetrahydrofolate + NADP+ <=> 5,10-Methenyltetrahydrofolate + NADPH (R01220, EC 1.5.1.5). Catalysed by methylenetetrahydrofolate dehydrogenase (NADP+) / methenyltetrahydrofolate cyclohydrolase: AB672_04310.
- 5,10-Methylenetetrahydrofolate => 5-Methyltetrahydrofolate. 5-Methyltetrahydrofolate + NAD+ <=> 5,10-Methylenetetrahydrofolate + NADH + H+ (R07168, EC 1.5.1.54). Catalysed by methylenetetrahydrofolate reductase (NADH): AB672_02665.
- (S)-Malate <=> Pyruvate + CO2. (S)-Malate + NADP+ <=> Pyruvate + CO2 + NADPH + H+ (R00216, EC 1.1.1.40). Catalysed by malate dehydrogenase (oxaloacetate-decarboxylating)(NADP+): AB672_01585.
- O-Acetyl-L-serine + Hydrogen sulfide => L-Cysteine. O-Acetyl-L-serine + Hydrogen sulfide <=> L-Cysteine + Acetate (R00897, EC 2.5.1.47). Catalysed by cysteine synthase: AB672_00545, AB672_11360.
- D-Ribose 5-phosphate <=> 5-Phospho-alpha-D-ribose 1-diphosphate. ATP + D-Ribose 5-phosphate <=> AMP + 5-Phospho-alpha-D-ribose 1-diphosphate (R01049, EC 2.7.6.1). Catalysed by ribose-phosphate pyrophosphokinase: AB672_10465.
- Pyruvate => Acetyl-CoA. Pyruvate + CoA + NAD+ <=> Acetyl-CoA + CO2 + NADH + H+ (R00209, EC 1.2.1.104). Catalysed by pyruvate dehydrogenase E1 component: aceE (AB672_04055); dihydrolipoyl dehydrogenase: AB672_07745, AB672_11180; pyruvate dehydrogenase E2 component (dihydrolipoyllysine-residue acetyltransferase): AB672_11175.
- Crotonoyl-CoA => Butanoyl-CoA. Butanoyl-CoA + NAD+ <=> Crotonoyl-CoA + NADH + H+ (R01171, EC 1.3.1.44). Catalysed by enoyl-[acyl-carrier protein] reductase / trans-2-enoyl-CoA reductase (NAD+): AB672_06030.
- 2-Oxoglutarate => Succinyl-CoA. 2-Oxoglutarate + CoA + NAD+ <=> Succinyl-CoA + CO2 + NADH + H+ (R08549, EC 1.2.1.105). Catalysed by 2-oxoglutarate dehydrogenase E1 component: sucA; dihydrolipoyl dehydrogenase: AB672_07745, AB672_11180; 2-oxoglutarate dehydrogenase E2 component (dihydrolipoamide succinyltransferase): AB672_07735.
- alpha-D-Glucose 6-phosphate <=> beta-D-Fructose 6-phosphate (R02740, EC 5.3.1.9). Catalysed by glucose-6-phosphate isomerase: AB672_01070.
- D-Glucono-1,5-lactone => D-Gluconic acid. D-Glucono-1,5-lactone + H2O <=> D-Gluconic acid (R01519, EC 3.1.1.17). Catalysed by gluconolactonase: AB672_03545.

Modules complete in this genome
- Citrate cycle, first carbon oxidation, oxaloacetate => 2-oxoglutarate (M00010)
- PRPP biosynthesis, ribose-5P => PRPP (M00005)
- Entner-Doudoroff pathway, glucose-6P => glyceraldehyde-3P + pyruvate (M00008)
- Pyruvate oxidation, pyruvate => acetyl-CoA (M00307)
